A KEGG organism pathway
Organism: Streptococcus pneumoniae 670-6B (serotype 6B) (Prokaryotes > Bacteria > Bacilli > Streptococcus)
Projected from a reference pathway through KEGG orthologs, so not all of it need apply to this organism.

Genes
  rpoB (SP670_2040): DNA-directed RNA polymerase, beta subunit [K03043; EC 2.7.7.6]
  rpoC (SP670_2039): DNA-directed RNA polymerase, beta' subunit [K03046; EC 2.7.7.6]
  rpoA (SP670_0308): DNA-directed RNA polymerase, alpha subunit [K03040; EC 2.7.7.6]
  SP670_1830: DNA-directed RNA polymerase omega chain [K03060; EC 2.7.7.6]
  rpoE (SP670_0570): DNA-directed RNA polymerase, delta subunit [K03048]

The pathway described above: RNA polymerase - Streptococcus pneumoniae 670-6B (serotype 6B)
KEGG pathway snb03020
Class: Genetic Information Processing > Transcription
